adeninyl adenosylcobamide biosynthesis from adenosylcobinamide-GDP in an organism or community that the file does not name
Subsystem of 382_genome (pavan-kumar-s/community_modelling), a genome-scale metabolic model of an organism or community that the file does not name. It holds 6 reactions and 3 genes.

- Nicotinate ribonucleotide + Dimethylbenzimidazole ⇌ H+ + Niacin + alpha-Ribazole 5'-phosphate in the cytosol. Nicotinate-nucleotide:dimethylbenzimidazole phospho-D-ribosyltransferase (EC 2.4.2.21), encoded by NODE_1_597662_596616.
- H2O + alpha-Ribazole 5'-phosphate → Phosphate + alpha-Ribazole in the cytosol. alpha-ribazole 5-phosphate phosphatase (EC 3.1.3.73), encoded by NODE_1_3926456_3925863.
- alpha-Ribazole + Adenosylcobinamide-GDP ⇌ H+ + GMP + Calomide in the cytosol. Adenosylcobalamin 5'-phosphate synthase (EC 2.7.8.26), encoded by NODE_1_598417_597728.
- Nicotinate ribonucleotide + 5-hydroxybenzimidazole → H+ + Niacin + N1-(5-Phospho-alpha-D-ribosyl)-5-hydroxybenzimidazole in the cytosol. Nicotinate-nucleotide 5-hydroxybenzimidazole phosphoribosyltransferase (EC 2.4.2.21), encoded by NODE_1_597662_596616.
- Adenosylcobinamide-GDP + N1-(5-Phospho-alpha-D-ribosyl)-5-hydroxybenzimidazole → H+ + GMP + Coalpha-[alpha-(5-hydroxybenzimidazolyl)]-Cobeta-adenosylcobamide 5'-phosphate in the cytosol. adenosylcobinamide-GDP ribazoletransferase (EC 2.7.8.26), encoded by NODE_1_598417_597728.
- H2O + Coalpha-[alpha-(5-hydroxybenzimidazolyl)]-Cobeta-adenosylcobamide 5'-phosphate → Phosphate + Coalpha-[alpha-(5-hydroxybenzimidazolyl)]-Cobeta-adenosylcobamide in the cytosol. adenosylcobalamin/?-ribazole phosphatase (EC 3.1.3.73), encoded by NODE_1_3926456_3925863.